Path2Models BMID000000140263: Geraniol degradation
Organism: Bacillus cereus NC7401
1 reaction and 1 gene.
The model assigns no subsystems; reactions are grouped by the KEGG pathway of their KEGG reaction, so a group may be only a fragment of its pathway. Arrows are two-way because the pipeline did not curate directions.

- 4 H(+) + acetate + 7-methyl-3-oxooct-6-enoyl-CoA OK <=> 4 H(+) + 3-hydroxy-3-(4-methylpent-3-en-1-yl)glutaryl-CoA(5-) in the intracellular. 3-hydroxy-3-(4-methylpent-3-en-1-yl)glutaryl-CoA acetate-lyase (7-methyl-3-oxooct-6-enoyl-CoA-forming) (EC 4.1.3.26, 4.1.3.4), encoded by BCN_2423. KEGG R08090.